oxidative phosphorylation in Arabidopsis thaliana
Subsystem of Arabidopsis_CoreModel (ankueken/SCC), a genome-scale metabolic model of Arabidopsis thaliana. It holds 13 reactions and 66 genes.

reaction | equation | compartment | EC | gene rule | PMID
NADH dehydrogenase (Q)_k1 | 5 H+, proton [mitochondrion] + NADH [mitochondrion] + Ubiquinone [mitochondrion] + Enzyme_GPR_9 => Enzyme_GPR_9_complex | several | 1.6.5.3 | (ATMG01275 or ATMG01120 or ATMG00516) and (ATMG00285 or ATMG01320) and ATMG00990 and (nad4 [ATMG00580] or nad4L [ATMG00650]) and (ATMG00513 or ATMG00665 or ATMG00060) and nad6 [ATMG00270] and nad7 [ATMG00510] and ATMG00070 and EMB1467 [AT5G37510] and AT5G11770 (AT1G79010 or AT1G16700) and CI51 [AT5G08530] and AT4G02580 | -
NADH dehydrogenase (Q)_k1 | Enzyme_GPR_9_complex => 5 H+, proton [mitochondrion] + NADH [mitochondrion] + Ubiquinone [mitochondrion] + Enzyme_GPR_9 | several | 1.6.5.3 | (ATMG01275 or ATMG01120 or ATMG00516) and (ATMG00285 or ATMG01320) and ATMG00990 and (nad4 [ATMG00580] or nad4L [ATMG00650]) and (ATMG00513 or ATMG00665 or ATMG00060) and nad6 [ATMG00270] and nad7 [ATMG00510] and ATMG00070 and EMB1467 [AT5G37510] and AT5G11770 (AT1G79010 or AT1G16700) and CI51 [AT5G08530] and AT4G02580 | -
Cytc reductase_k1 | 2 H+, proton [mitochondrion] + Ubiquinol [mitochondrion] + 2 Oxidized cytochrome c [mitochondrion] + Enzyme_GPR_2 => Enzyme_GPR_2_complex | several | 1.10.2.2 | (AT1G51980 or MPPalpha [AT3G16480]) and MPPBETA [AT3G02090] and (AT2G07727 or ATMG00220) and (AT3G27240 or AT5G40810) and (AT5G13440 or AT5G13430) and (AT2G01090 or AT1G15120) and (AT4G32470 or AT5G25450) and (AT3G10860 or AT5G05370) and AT3G52730 | -
Cytc reductase_k1 | Enzyme_GPR_2_complex => 2 H+, proton [mitochondrion] + Ubiquinol [mitochondrion] + 2 Oxidized cytochrome c [mitochondrion] + Enzyme_GPR_2 | several | 1.10.2.2 | (AT1G51980 or MPPalpha [AT3G16480]) and MPPBETA [AT3G02090] and (AT2G07727 or ATMG00220) and (AT3G27240 or AT5G40810) and (AT5G13440 or AT5G13430) and (AT2G01090 or AT1G15120) and (AT4G32470 or AT5G25450) and (AT3G10860 or AT5G05370) and AT3G52730 | -
Cytc oxidase_k1 | 8 H+, proton [mitochondrion] + 4 Reduced cytochrome c [mitochondrion] + O2, oxygen [mitochondrion] + Enzyme_GPR_249 => Enzyme_GPR_249_complex | several | 1.9.3.1 | cox1 [ATMG01360] and cox2 [ATMG00160] and ATMG00730 and (AT3G15640 or AT1G80230) and (AT2G47380 or AT3G62400 or AT5G61310) and AT4G37380 and (COX6B [AT1G22450] or AT5G57815 or AT4G28060) | -
Cytc oxidase_k1 | Enzyme_GPR_249_complex => 8 H+, proton [mitochondrion] + 4 Reduced cytochrome c [mitochondrion] + O2, oxygen [mitochondrion] + Enzyme_GPR_249 | several | 1.9.3.1 | cox1 [ATMG01360] and cox2 [ATMG00160] and ATMG00730 and (AT3G15640 or AT1G80230) and (AT2G47380 or AT3G62400 or AT5G61310) and AT4G37380 and (COX6B [AT1G22450] or AT5G57815 or AT4G28060) | -
ATP synthase_k2 | 3 H+, proton [mitochondrion] + H2O, water [mitochondrion] + ATP [mitochondrion] + Enzyme_GPR_52 => Enzyme_GPR_52_complex | several | 3.6.3.14 | 3*(atp1 [ATMG01190]) and 3*(AT5G08670 or AT5G08690 or AT5G08680) and ATP3 [AT2G33040] and (ATP5 [AT5G13450] or AT5G47030) and AT1G51650 and (ATMG00410 or ATMG01170) and 2*(ATMG00640 or ATMG00480) and 12*(ATMG01080 or AT2G07671) and ATPQ [AT3G52300] | -
ATP synthase_k1 | Enzyme_GPR_52_complex => ADP [mitochondrion] + Orthophosphate [mitochondrion] + 4 H+, proton [compartment i] + Enzyme_GPR_52 | several | 3.6.3.14 | 3*(atp1 [ATMG01190]) and 3*(AT5G08670 or AT5G08690 or AT5G08680) and ATP3 [AT2G33040] and (ATP5 [AT5G13450] or AT5G47030) and AT1G51650 and (ATMG00410 or ATMG01170) and 2*(ATMG00640 or ATMG00480) and 12*(ATMG01080 or AT2G07671) and ATPQ [AT3G52300] | -
ATP synthase_k1 | ADP [mitochondrion] + Orthophosphate [mitochondrion] + 4 H+, proton [compartment i] + Enzyme_GPR_52 => Enzyme_GPR_52_complex | several | 3.6.3.14 | 3*(atp1 [ATMG01190]) and 3*(AT5G08670 or AT5G08690 or AT5G08680) and ATP3 [AT2G33040] and (ATP5 [AT5G13450] or AT5G47030) and AT1G51650 and (ATMG00410 or ATMG01170) and 2*(ATMG00640 or ATMG00480) and 12*(ATMG01080 or AT2G07671) and ATPQ [AT3G52300] | -
ATP synthase_k2 | Enzyme_GPR_52_complex => 3 H+, proton [mitochondrion] + H2O, water [mitochondrion] + ATP [mitochondrion] + Enzyme_GPR_52 | several | 3.6.3.14 | 3*(atp1 [ATMG01190]) and 3*(AT5G08670 or AT5G08690 or AT5G08680) and ATP3 [AT2G33040] and (ATP5 [AT5G13450] or AT5G47030) and AT1G51650 and (ATMG00410 or ATMG01170) and 2*(ATMG00640 or ATMG00480) and 12*(ATMG01080 or AT2G07671) and ATPQ [AT3G52300] | -
Cytc oxidase_k2 | Enzyme_GPR_249_complex => 2 H2O, water [mitochondrion] + 4 H+, proton [compartment i] + 4 Oxidized cytochrome c [mitochondrion] + Enzyme_GPR_249 | several | 1.9.3.1 | cox1 [ATMG01360] and cox2 [ATMG00160] and ATMG00730 and (AT3G15640 or AT1G80230) and (AT2G47380 or AT3G62400 or AT5G61310) and AT4G37380 and (COX6B [AT1G22450] or AT5G57815 or AT4G28060) | -
Cytc reductase_k2 | Enzyme_GPR_2_complex => Ubiquinone [mitochondrion] + 4 H+, proton [compartment i] + 2 Reduced cytochrome c [mitochondrion] + Enzyme_GPR_2 | several | 1.10.2.2 | (AT1G51980 or MPPalpha [AT3G16480]) and MPPBETA [AT3G02090] and (AT2G07727 or ATMG00220) and (AT3G27240 or AT5G40810) and (AT5G13440 or AT5G13430) and (AT2G01090 or AT1G15120) and (AT4G32470 or AT5G25450) and (AT3G10860 or AT5G05370) and AT3G52730 | -
NADH dehydrogenase (Q)_k2 | Enzyme_GPR_9_complex => NAD+ [mitochondrion] + Ubiquinol [mitochondrion] + 4 H+, proton [compartment i] + Enzyme_GPR_9 | several | 1.6.5.3 | (ATMG01275 or ATMG01120 or ATMG00516) and (ATMG00285 or ATMG01320) and ATMG00990 and (nad4 [ATMG00580] or nad4L [ATMG00650]) and (ATMG00513 or ATMG00665 or ATMG00060) and nad6 [ATMG00270] and nad7 [ATMG00510] and ATMG00070 and EMB1467 [AT5G37510] and AT5G11770 (AT1G79010 or AT1G16700) and CI51 [AT5G08530] and AT4G02580 | -